GCF_009876385.1 (pascalaldo/bigg_models_data): Central Metabolism
Organism: an organism or community that the file does not name
4 reactions and 4 genes.
The model file names no subsystems; reactions are grouped by the subsystem or pathway that their identifiers have in BiGG, VMH, KEGG or MetaCyc, so a group may be only a fragment of its pathway.

1. 1,3-propanediol dehydrogenase, EC 1.1.1.202
   3-Hydroxypropanal + H+ + NADH <-> 1,3-Propanediol + NAD+  (cytosol)
   Genes: CLOINNGCF_009876385_05810

2. Fumarate reductase / succinate dehydrogenase (irreversible) (periplasmic, membrane potential dissipating)
   2 H+ [periplasm] + Menaquinone 8 [cytosol] + Succinate [cytosol] -> Fumarate [cytosol] + 2 H+ [cytosol] + Menaquinol 8 [cytosol]
   Genes: CLOINNGCF_009876385_18615

3. Inositol 2-dehydrogenase, EC 1.1.1.18
   Myo-Inositol + NAD+ -> 2-Inosose + H+ + NADH  (cytosol)
   Genes: CLOINNGCF_009876385_19325

4. Pyruvate,phosphate dikinase., EC 2.7.9.1
   ATP + Phosphate + Pyruvate -> AMP + H+ + Phosphoenolpyruvate + Diphosphate  (cytosol)
   Genes: CLOINNGCF_009876385_07325